Halo_GEM_v2 (Halo-GEM): thymine degradation
Organism: an organism that the file does not name
3 reactions and 4 genes.

reaction | equation | compartment | EC | gene rule | PMID
RXN-11211: dihydrothymine hydrolase;dihydrothyminidase;dihydrothymine amidohydrolase | H2O + 5,6-dihydrothymine <-> 3-(carbamoylamino)-2-methylpropanoate + H+ | cytosol | 3.5.2.2 | TD01GL003345 | -
RXN-11210: 3-ureido-isobutyrate amidohydrolase;3-amino-isobutyrate synthase;beta-ureidopropionase | 3-(carbamoylamino)-2-methylpropanoate + H2O + 2 H+ -> ammonium + CO2 + (R)-3-amino-2-methylpropanoate | cytosol | 3.5.1.6 | TD01GL003344 | -
RXN-11209: dihydrothymine dehydrogenase | 5,6-dihydrothymine + Nicotinamide adenine dinucleotide phosphate <-> Nicotinamide adenine dinucleotide phosphate - reduced + H+ + Thymine | cytosol | 1.3.1.2 | TD01GL003346 or TD01GL003347 | -

Genes: TD01GL003345, TD01GL003346, TD01GL003347, TD01GL003344